AGORA2 Escherichia coli O104 H4 str 11 4632 C3: Urea cycle
Organism: Escherichia coli O104 H4 str 11 4632 C3
9 reactions and 20 genes.

1. N-acetylglutamate synthase (ACGS), EC 2.3.1.1
   Acetyl-CoA + L-glutamate → N-acetyl-L-glutamate(2-) + CoA + H+  (cytosol)
   Genes: 1068619.3.1427_1.peg

2. Acetylornithine deacetylase, reversible (ACODAr), EC 3.5.1.14, 3.5.1.16
   N(2)-acetyl-L-ornithine + H2O ⇌ Acetate + Ornithine  (cytosol)
   Genes: 1068619.3.1254_14.peg or 1068619.3.2071_8.peg or 1068619.3.259_10.peg or 1068619.3.4898_14.peg

3. Glycine Amidinotransferase, Cytosolic (GLYAMDTRc), EC 2.1.4.1
   L-arginine + Glycine ⇌ guanidinoacetic acid + Ornithine  (cytosol)
   Genes: EUMG_RS09305 or EUMG_RS11760 or EUMG_RS05130 or EUMG_RS19860 or WP_000130189.1

4. ornithine carbamoyltransferase (OCBT), EC 2.1.3.3
   Carbamoyl phosphate + Ornithine ⇌ L-citrulline + H+ + phosphate  (cytosol)
   Genes: 1068619.3.3126_21.peg

5. Ornithine Decarboxylase (ORNDC), EC 4.1.1.17
   H+ + Ornithine → CO2 + Putrescine  (cytosol)
   Genes: (WP_001297242.1 or WP_000839766.1 or EUMG_RS06040 or EUMG_RS17415) or (EUMG_RS18080 or WP_001120711.1)

6. Spermidine Synthase (SPMS), EC 2.5.1.16
   S-Adenosylmethioninamine + Putrescine → 5-Methylthioadenosine + H+ + Spermidine  (cytosol)
   Genes: EUMG_RS08785

7. N-acetyl-g-glutamyl-phosphate reductase (AGPR), EC 1.2.1.38
   2-acetamido-5-oxopentanoate + NADP+ + phosphate ⇌ N-acetyl-L-gamma-glutamyl phosphate(3-) + H+ + NADPH  (cytosol)
   Genes: 1068619.3.2794.peg

8. L-Glutamate 5-Semialdehyde Dehydratase (Spontaneous) (G5SADs)
   L-Glutamate 5-semialdehyde → 1-Pyrroline-5-carboxylate + H2O + H+  (cytosol)

9. L-Glutamine:Pyruvate Aminotransferase (r0156), EC 2.6.1.15
   L-glutamine + Pyruvate → 2-oxoglutaramate + L-alanine  (cytosol)
   Genes: WP_000069260.1